One subsystem of AGORA2 Stenotrophomonas maltophilia EPM1, a genome-scale metabolic model of Stenotrophomonas maltophilia EPM1, version 2.01: 12 reactions and 16 genes.

1. arabinose-5-phosphate isomerase, EC 5.3.1.13
   D-ribulose 5-phosphate(2-) ⇌ D-Arabinose 5-phosphate  (cytosol)
   Genes: EPM1_RS15575
   MetaNetX MNXR300

2. D-Arabinonate hydro-lyase
   D-Arabinonate ⇌ 2-Dehydro-3-deoxy-D-xylonate + Water  (cytosol)
   Genes: WP_005413050.1

3. L-arabinose isomerase, EC 5.3.1.4
   L-arabinose ⇌ L-Ribulose  (cytosol)
   Genes: EPM1_RS17995
   MetaNetX MNXR5440

4. 2-dehydro-3-deoxygluconokinase, EC 2.7.1.178, 2.7.1.45
   2-Dehydro-3-deoxy-D-gluconate + ATP → 2-Dehydro-3-deoxy-D-gluconate 6-phosphate + ADP + proton  (cytosol)
   Genes: WP_005413522.1 or EPM1_RS09380

5. D ribose aldose ketose isomerase
   D-ribose ⇌ D-ribulose  (cytosol)
   Genes: EPM1_RS05935
   MetaNetX MNXR71594

6. D-Galactono-1,4-lactone hydroxyacylhydrolase
   gamma-D-Galactonolactone + Water ⇌ D-Galactonate + proton  (cytosol)
   Genes: arfB [WP_005407644.1]

7. glucuronate isomerase (D-glucuronate), EC 5.3.1.12
   D-glucuronate ⇌ D-Fructuronate  (cytosol)
   Genes: hisA [WP_005409430.1]
   MetaNetX MNXR2849

8. glucuronate isomerase (D-galacturonate), EC 5.3.1.12
   D-Galacturonate ⇌ D-Tagaturonate  (cytosol)
   Genes: hisA [WP_005409430.1]
   MetaNetX MNXR84894

9. ATP:D-ribulose-5-phosphate 1-phosphotransferase, EC 2.7.1.19
   ATP + D-ribulose 5-phosphate(2-) ⇌ ADP + proton + D-Ribulose 1,5-bisphosphate  (cytosol)
   Genes: EPM1_RS18870
   MetaNetX MNXR8268

10. UDP-4-deoxy-4-formamido-L-arabinose:undecaprenyl-phosphate 4-deoxy-4-formamido-L-arabinosyltransferase
   Uridine 5-diphospho-beta-(4-deoxy-4-formamido-L-arabinose) + Undecaprenyl phosphate ⇌ Undecaprenyl phosphate alpha-L-Ara4FN + UDP  (cytosol)
   Genes: EPM1_RS19370

11. UDPglucoseNAD+ oxidoreductase, EC 1.1.1.22
   Water + 2 Nicotinamide adenine dinucleotide + UDPglucose ⇌ 3 proton + 2 Nicotinamide adenine dinucleotide - reduced + UDP-D-glucuronate  (cytosol)
   Genes: EPM1_RS12970 or EPM1_RS07085 or K7574_RS13310 [WP_005410257.1]
   MetaNetX MNXR70030

12. xylose isomerase, EC 5.3.1.5
   aldehydo-D-xylose ⇌ D-xylulose  (cytosol)
   Genes: WP_005412562.1 or (WP_005412964.1 or EPM1_RS12545)
   MetaNetX MNXR93714

Genes: EPM1_RS15575, WP_005413050.1, EPM1_RS17995, WP_005413522.1, EPM1_RS09380, EPM1_RS05935, arfB, hisA, EPM1_RS18870, EPM1_RS19370, EPM1_RS12970, EPM1_RS07085, K7574_RS13310, WP_005412562.1, WP_005412964.1, EPM1_RS12545

Subsystem: Pentose and glucuronate interconversions